Lactobacillus buchneri DSM 20057 (Tjmoutinho/Lactobacillus): Phenylalanine metabolism
Organism: Lentilactobacillus buchneri DSM 20057
4 reactions and 8 genes.
The model file names no subsystems; reactions are grouped by the subsystem or pathway that their identifiers have in BiGG, VMH, KEGG or MetaCyc, so a group may be only a fragment of its pathway.

reaction | equation | compartment | EC | gene rule | PMID
rxn01843_c: 2-phenylacetamide amidohydrolase | H2O + H+ + 2-Phenylacetamide <=> NH3 + PACT | cytosol | 3.5.1.4 | 1423728_._3_._peg_._532 | -
rxn00171_c: acetaldehyde:NAD+ oxidoreductase (CoA-acetylating) | NAD + CoA + Acetaldehyde <=> NADH + Acetyl-CoA + H+ | cytosol | 1.2.1.10 | 1423728_._3_._peg_._1729 | -
rxn04750_c: (S)-3-hydroxyacyl-CoA:NAD+ oxidoreductase | NAD + 4 H+ + (3S)-3-Hydroxyadipyl-CoA <=> NADH + 3-Oxoadipyl-CoA | cytosol | 1.1.1.157, 1.1.1.35 | (1423728_._3_._peg_._1356 or 1423728_._3_._peg_._1368 or 1423728_._3_._peg_._241 or 1423728_._3_._peg_._451) or (1423728_._3_._peg_._1356 or 1423728_._3_._peg_._1368 or 1423728_._3_._peg_._241 or 1423728_._3_._peg_._451) | -
rxn00493_c: L-Phenylalanine:2-oxoglutarate aminotransferase | 2-Oxoglutarate + L-Phenylalanine <=> L-Glutamate + Phenylpyruvate | cytosol | 2.6.1.1, 2.6.1.5, 2.6.1.57 | 1423728_._3_._peg_._1526 or 1423728_._3_._peg_._958 | -